A KEGG organism pathway
Organism: Amedibacterium intestinale 9CBEGH2 (Prokaryotes > Bacteria > other Bacillota > Amedibacterium)
Projected from a reference pathway through KEGG orthologs, so not all of it need apply to this organism.

[Reaction sequence 1]
1. Acetyl-CoA <=> Acetyl phosphate. Acetyl-CoA + Orthophosphate <=> CoA + Acetyl phosphate (R00230, EC 2.3.1.8). Catalysed by phosphate acetyltransferase: eutD_1 (A9CBEGH2_18840), eutD_2 (A9CBEGH2_18850).
2. Acetyl phosphate <=> Acetate. ATP + Acetate <=> ADP + Acetyl phosphate (R00315, EC 2.7.2.1). Catalysed by acetate kinase: ackA (A9CBEGH2_05220).

Name of this pathway: Taurine and hypotaurine metabolism - Amedibacterium intestinale 9CBEGH2
KEGG pathway absi00430
Class: Metabolism > Metabolism of other amino acids

[Modules complete in this genome]
* Phosphate acetyltransferase-acetate kinase pathway, acetyl-CoA => acetate (M00579)
